Fatty acid synthesis in an organism or community that the file does not name
Subsystem of iNbom (maureencarey/paradigm), a genome-scale metabolic model of an organism or community that the file does not name. It holds 4 reactions.
The model file names no subsystems; reactions are grouped by the subsystem or pathway that their identifiers have in BiGG, VMH, KEGG or MetaCyc, so a group may be only a fragment of its pathway.

- S-Adenosyl-L-methionine + Cis-octadec-11-enoyl-[acyl-carrier protein] (n-C18:1) => S-Adenosyl-L-homocysteine + 19 carbon cyclopropane-ACP + H+ in the cytoplasm. C190cSN, no gene assigned.
- 2 H+ + Malonyl-[acyl-carrier protein] + Nicotinamide adenine dinucleotide phosphate - reduced + Palmitoyl-ACP (n-C16:0ACP) => (R)-3-Hydroxyoctadecanoyl-[acyl-carrier protein] + Acyl carrier protein + CO2 + Nicotinamide adenine dinucleotide phosphate in the cytoplasm. 3-hydroxy-octadecanoyl-ACP synthesis, no gene assigned.
- Acetoacetyl-ACP + 23 H+ + 7 Malonyl-[acyl-carrier protein] + 16 Nicotinamide adenine dinucleotide phosphate - reduced => 7 Acyl carrier protein + 7 CO2 + 8 H2O + 16 Nicotinamide adenine dinucleotide phosphate + Octadecanoyl-ACP (n-C18:0ACP) in the cytoplasm. C180SN, no gene assigned.
- ATP + Coenzyme A + Decanoate (n-C10:0) => AMP + Decanoyl-CoA (n-C10:0CoA) + Diphosphate in the cytoplasm. Butyrate Coenzyme A Ligase, no gene assigned.